guanine and guanosine salvage in an organism or community that the file does not name
Subsystem of DL (cumbof/muODE), a genome-scale metabolic model of an organism or community that the file does not name. It holds 18 reactions and 4 genes.

reaction | equation | compartment | EC | gene rule | PMID
rxn01138_c0: Adenosine:phosphate alpha-D-ribosyltransferase | Phosphate + Adenosine <-> Adenine + Ribose 1-phosphate | cytosol | 2.4.2.1 | CP102280_1_2068 | -
rxn00139_c0: AMP:diphosphate phospho-D-ribosyltransferase | PRPP + Adenine -> PPi + H+ + AMP | cytosol | 2.4.2.7 | CP102280_1_999 | -
rxn01859_c0: Deoxyadenosine:orthophosphate ribosyltransferase | Phosphate + Deoxyadenosine <-> Adenine + deoxyribose-1-phosphate | cytosol | 2.4.2.1 | CP102280_1_2068 | -
rxn01446_c0: Deoxyguanosine:orthophosphate ribosyltransferase | Phosphate + Deoxyguanosine <-> Guanine + deoxyribose-1-phosphate | cytosol | 2.4.2.1 | CP102280_1_2068 | -
rxn00915_c0: GMP:diphosphate 5-phospho-alpha-D-ribosyltransferase | PRPP + Guanine -> PPi + H+ + GMP | cytosol | 2.4.2.7 | CP102280_1_999 | -
rxn01548_c0: guanosine:phosphate alpha-D-ribosyltransferase | Phosphate + Guanosine <-> Ribose 1-phosphate + Guanine | cytosol | 2.4.2.1 | CP102280_1_2068 | -
rxn01358_c0: inosine:phosphate alpha-D-ribosyltransferase | Phosphate + Inosine <-> Ribose 1-phosphate + HYXN | cytosol | 2.4.2.1 | CP102280_1_2068 | -
rxn00836_c0: IMP:diphosphate phospho-D-ribosyltransferase | PRPP + HYXN -> PPi + H+ + IMP | cytosol | 2.4.2.8 | CP102280_1_71 | -
rxn01985_c0: Deoxyinosine:orthophosphate ribosyltransferase | Phosphate + Deoxyinosine <-> HYXN + deoxyribose-1-phosphate | cytosol | 2.4.2.1 | CP102280_1_2068 | -
rxn01799_c0: deoxyuridine:orthophosphate 2-deoxy-D-ribosyltransferase | Phosphate + Deoxyuridine <-> Uracil + deoxyribose-1-phosphate | cytosol | 2.4.2.1 | CP102280_1_2068 | -
rxn01684_c0: purine-nucleoside:phosphate ribosyltransferase | Phosphate + Nebularine <-> Ribose 1-phosphate + Purine | cytosol | 2.4.2.1 | CP102280_1_2068 | -
rxn01646_c0: N-Ribosylnicotinamide:orthophosphate ribosyltransferase | Phosphate + N-Ribosylnicotinamide -> H+ + Ribose 1-phosphate + Nicotinamide | cytosol | 2.4.2.1 | CP102280_1_2068 | -
rxn01647_c0: Nicotinate D-ribonucleoside:orthophosphate ribosyltransferase | Phosphate + Nicotinate D-ribonucleoside -> H+ + Ribose 1-phosphate + Niacin | cytosol | 2.4.2.1 | CP102280_1_2068 | -
rxn01649_c0: Xanthosine:orthophosphate ribosyltransferase | Phosphate + Xanthosine -> Ribose 1-phosphate + XAN | cytosol | 2.4.2.1 | CP102280_1_2068 | -
rxn01544_c0: XMP:pyrophosphate phosphoribosyltransferase | PRPP + XAN -> PPi + H+ + XMP | cytosol | 2.4.2.22 | CP102280_1_1102 or CP102280_1_71 | -
rxn11765_c0: 6-thioinosine 5'-monophosphate:diphosphate phospho-D-ribosyltransferase | PRPP + Mercaptopurine <-> PPi + 6-Thioinosine 5'-monophosphate | cytosol | 2.4.2.8 | CP102280_1_71 | -
rxn11766_c0: 6-methylthiopurine 5'-monophosphate ribonucleotide:diphosphate phospho-D-ribosyltransferase | PRPP + 6-Methylmercaptopurine -> PPi + 6-Methylthioinosine-5'-monophosphate | cytosol | 2.4.2.8 | CP102280_1_71 | -
rxn11773_c0: 6-thioguanosine monophosphate:diphosphate phospho-D-ribosyltransferase | PRPP + Thioguanine <-> PPi + 6-Thioguanosine monophosphate | cytosol | 2.4.2.8 | CP102280_1_71 | -

Genes: CP102280_1_999, CP102280_1_71, CP102280_1_2068, CP102280_1_1102